poh1_transposed_filled_constrained (YahyaFarooqi/AntiGEM): Valine, leucine and isoleucine degradation
Organism: Bacillus subtilis subsp. subtilis str. 168
3 reactions and 4 genes.
The model file names no subsystems; reactions are grouped by the subsystem or pathway that their identifiers have in BiGG, VMH, KEGG or MetaCyc, so a group may be only a fragment of its pathway.

1. 2-oxoisovalerate dehydrogenase (acylating; 4-methyl-2-oxopentaoate), EC 1.2.1.25
   4-Methyl-2-oxopentanoate + CoA + NAD+ <=> CO2 + Isovaleryl-CoA + NADH  (cytosol)
   Genes: bkdAA and bkdAB and bkdB and lpdV

2. 2-oxoisovalerate dehydrogenase (acylating; 3-methyl-2-oxobutanoate), EC 1.2.1.25
   3-Methyl-2-oxobutanoate + CoA + NAD+ => CO2 + Isobutyryl-CoA + NADH  (cytosol)
   Genes: bkdAA and bkdAB and bkdB and lpdV

3. 2-oxoisovalerate dehydrogenase (acylating; 3-methyl-2-oxopentanoate), EC 1.2.1.25
   (S)-3-Methyl-2-oxopentanoate + CoA + NAD+ => 2-Methylbutanoyl-CoA + CO2 + NADH  (cytosol)
   Genes: bkdAA and bkdAB and bkdB and lpdV

Genes: bkdAA, bkdAB, bkdB, lpdV